AGORA 1.03 Ruminococcaceae bacterium D16: Fatty acid synthesis
Organism: Ruminococcaceae bacterium D16
94 reactions and 12 genes.

reaction | equation | compartment | EC | gene rule | PMID
3-oxoacyl-[acyl-carrier-protein] synthase (n-C10:0) | proton + Malonyl-[acyl-carrier protein] + Octanoyl-ACP (n-C8:0ACP) -> 3-Oxodecanoyl-[acyl-carrier protein] + acyl carrier protein + carbon dioxide | cytosol | 2.3.1.86 | 552398.3.peg.60 and 552398.3.peg.66 | -
3-oxoacyl-[acyl-carrier-protein] reductase (n-C10:0) | 3-Oxodecanoyl-[acyl-carrier protein] + proton + Nicotinamide adenine dinucleotide phosphate - reduced <-> (R)-3-Hydroxydecanoyl-[acyl-carrier protein] + Nicotinamide adenine dinucleotide phosphate | cytosol | 1.1.1.100, 2.3.1.-, 2.3.1.85 | 552398.3.peg.38 or 552398.3.peg.542 or 552398.3.peg.61 or 552398.3.peg.62 or 552398.3.peg.830 or 552398.3.peg.871 | -
3-hydroxyacyl-[acyl-carrier-protein] dehydratase (n-C10:0) | (R)-3-Hydroxydecanoyl-[acyl-carrier protein] -> Water + trans-Dec-2-enoyl-[acyl-carrier protein] | cytosol | 2.3.1.-, 2.3.1.85, 2.3.1.86 | 552398.3.peg.59 | -
acyl-[acyl-carrier-protein] synthetase  (n-C12:0) | acyl carrier protein + ATP + laurate -> AMP + Dodecanoyl-ACP (n-C12:0ACP) + Diphosphate | cytosol | 6.2.1. | - | -
3-oxoacyl-[acyl-carrier-protein] synthase (n-C14:0) | Dodecanoyl-ACP (n-C12:0ACP) + proton + Malonyl-[acyl-carrier protein] -> 3-Oxotetradecanoyl-[acyl-carrier protein] + acyl carrier protein + carbon dioxide | cytosol | 2.3.1.86 | 552398.3.peg.60 and 552398.3.peg.66 | -
3-oxoacyl-[acyl-carrier-protein] reductase (n-C14:0) | 3-Oxotetradecanoyl-[acyl-carrier protein] + proton + Nicotinamide adenine dinucleotide phosphate - reduced <-> (R)-3-Hydroxytetradecanoyl-[acyl-carrier protein] + Nicotinamide adenine dinucleotide phosphate | cytosol | 1.1.1.100, 2.3.1.-, 2.3.1.85 | 552398.3.peg.38 or 552398.3.peg.542 or 552398.3.peg.61 or 552398.3.peg.62 or 552398.3.peg.830 or 552398.3.peg.871 | -
3-hydroxyacyl-[acyl-carrier-protein] dehydratase (n-C14:0) | (R)-3-Hydroxytetradecanoyl-[acyl-carrier protein] -> Water + trans-Tetradec-2-enoyl-[acyl-carrier protein] | cytosol | 2.3.1.-, 2.3.1.85, 2.3.1.86 | 552398.3.peg.59 | -
10-methyl-undecanoyl-ACPmalonyl-[acyl-carrier-protein] C-acyltransferase (decarboxylating) | 10-methyl-undecanoyl-ACP + proton + Malonyl-[acyl-carrier protein] -> 12-methyl-3-oxo-tridecanoyl-ACP + acyl carrier protein + carbon dioxide | cytosol | - | 552398.3.peg.60 and 552398.3.peg.66 | -
12-methyl-3-oxo-tridecanoyl-ACPNADP+ oxidoreductase | 12-methyl-3-oxo-tridecanoyl-ACP + proton + Nicotinamide adenine dinucleotide phosphate - reduced <-> 12-methyl-3-hydroxy-tridecanoyl-ACP + Nicotinamide adenine dinucleotide phosphate | cytosol | - | 552398.3.peg.38 or 552398.3.peg.542 or 552398.3.peg.61 or 552398.3.peg.62 or 552398.3.peg.830 or 552398.3.peg.871 | -
12-methyl-3-hydroxy-tridecanoyl-ACP hydro-lyase | 12-methyl-3-hydroxy-tridecanoyl-ACP -> 12-methyl-trans-tridec-2-enoyl-ACP + Water | cytosol | - | 552398.3.peg.59 | -
10-methyl-dodecanoyl-ACPmalonyl-[acyl-carrier-protein] C-acyltransferase (decarboxylating) | 10-methyl-dodecanoyl-ACP + proton + Malonyl-[acyl-carrier protein] -> 12-methyl-3-oxo-tetra-decanoyl-ACP + acyl carrier protein + carbon dioxide | cytosol | - | 552398.3.peg.60 and 552398.3.peg.66 | -
12-methyl-3-oxo-tetra-decanoyl-ACPNADP+ oxidoreductase | 12-methyl-3-oxo-tetra-decanoyl-ACP + proton + Nicotinamide adenine dinucleotide phosphate - reduced <-> 12-methyl-3-hydroxy-tetra-decanoyl-ACP + Nicotinamide adenine dinucleotide phosphate | cytosol | - | 552398.3.peg.38 or 552398.3.peg.542 or 552398.3.peg.61 or 552398.3.peg.62 or 552398.3.peg.830 or 552398.3.peg.871 | -
12-methyl-3-hydroxy-tetra-decanoyl-ACP hydro-lyase | 12-methyl-3-hydroxy-tetra-decanoyl-ACP -> 12-methyl-trans-tetra-dec-2-enoyl-ACP + Water | cytosol | - | 552398.3.peg.59 | -
11-methyl-dodecanoyl-ACPmalonyl-[acyl-carrier-protein] C-acyltransferase (decarboxylating) | 11-methyl-dodecanoyl-ACP + proton + Malonyl-[acyl-carrier protein] -> 13-methyl-3-oxo-tetra-decanoyl-ACP + acyl carrier protein + carbon dioxide | cytosol | - | 552398.3.peg.60 and 552398.3.peg.66 | -
13-methyl-3-oxo-tetra-decanoyl-ACPNADP+ oxidoreductase | 13-methyl-3-oxo-tetra-decanoyl-ACP + proton + Nicotinamide adenine dinucleotide phosphate - reduced <-> 13-methyl-3-hydroxy-tetra-decanoyl-ACP + Nicotinamide adenine dinucleotide phosphate | cytosol | - | 552398.3.peg.38 or 552398.3.peg.542 or 552398.3.peg.61 or 552398.3.peg.62 or 552398.3.peg.830 or 552398.3.peg.871 | -
13-methyl-3-hydroxy-tetra-decanoyl-ACP hydro-lyase | 13-methyl-3-hydroxy-tetra-decanoyl-ACP -> 13-methyl-trans-tetra-dec-2-enoyl-ACP + Water | cytosol | - | 552398.3.peg.59 | -
3-oxoacyl-[acyl-carrier-protein] synthase (n-C12:0) | Decanoyl-ACP (n-C10:0ACP) + proton + Malonyl-[acyl-carrier protein] -> 3-Oxododecanoyl-[acyl-carrier protein] + acyl carrier protein + carbon dioxide | cytosol | 2.3.1.86 | 552398.3.peg.60 and 552398.3.peg.66 | -
3-oxoacyl-[acyl-carrier-protein] reductase (n-C12:0) | 3-Oxododecanoyl-[acyl-carrier protein] + proton + Nicotinamide adenine dinucleotide phosphate - reduced <-> (R)-3-Hydroxydodecanoyl-[acyl-carrier protein] + Nicotinamide adenine dinucleotide phosphate | cytosol | 1.1.1.100, 2.3.1.-, 2.3.1.85 | 552398.3.peg.38 or 552398.3.peg.542 or 552398.3.peg.61 or 552398.3.peg.62 or 552398.3.peg.830 or 552398.3.peg.871 | -
3-hydroxyacyl-[acyl-carrier-protein] dehydratase (n-C12:0) | (R)-3-Hydroxydodecanoyl-[acyl-carrier protein] -> Water + trans-Dodec-2-enoyl-[acyl-carrier protein] | cytosol | 2.3.1.-, 2.3.1.85, 2.3.1.86 | 552398.3.peg.59 | -
12-methyl-tridecanoyl-ACPmalonyl-[acyl-carrier-protein] C-acyltransferase (decarboxylating) | 12-methyl-tridecanoyl-ACP + proton + Malonyl-[acyl-carrier protein] -> 14-methyl-3-oxo-pentadecanoyl-ACP + acyl carrier protein + carbon dioxide | cytosol | - | 552398.3.peg.60 and 552398.3.peg.66 | -
14-methyl-3-oxo-pentadecanoyl-ACPNADP+ oxidoreductase | 14-methyl-3-oxo-pentadecanoyl-ACP + proton + Nicotinamide adenine dinucleotide phosphate - reduced <-> 14-methyl-3-hydroxy-pentadecanoyl-ACP + Nicotinamide adenine dinucleotide phosphate | cytosol | - | 552398.3.peg.38 or 552398.3.peg.542 or 552398.3.peg.61 or 552398.3.peg.62 or 552398.3.peg.830 or 552398.3.peg.871 | -
14-methyl-3-hydroxy-pentadecanoyl-ACP hydro-lyase | 14-methyl-3-hydroxy-pentadecanoyl-ACP -> 14-methyl-trans-pentadec-2-enoyl-ACP + Water | cytosol | - | 552398.3.peg.59 | -
12-methyl-tetra-decanoyl-ACPmalonyl-[acyl-carrier-protein] C-acyltransferase (decarboxylating) | 12-methyl-tetra-decanoyl-ACP + proton + Malonyl-[acyl-carrier protein] -> 14-methyl-3-oxo-hexa-decanoyl-ACP + acyl carrier protein + carbon dioxide | cytosol | - | 552398.3.peg.60 and 552398.3.peg.66 | -
14-methyl-3-oxo-hexa-decanoyl-ACPNADP+ oxidoreductase | 14-methyl-3-oxo-hexa-decanoyl-ACP + proton + Nicotinamide adenine dinucleotide phosphate - reduced <-> 14-methyl-3-hydroxy-hexa-decanoyl-ACP + Nicotinamide adenine dinucleotide phosphate | cytosol | - | 552398.3.peg.38 or 552398.3.peg.542 or 552398.3.peg.61 or 552398.3.peg.62 or 552398.3.peg.830 or 552398.3.peg.871 | -
14-methyl-3-hydroxy-hexa-decanoyl-ACP hydro-lyase | 14-methyl-3-hydroxy-hexa-decanoyl-ACP -> 14-methyl-trans-hexa-dec-2-enoyl-ACP + Water | cytosol | - | 552398.3.peg.59 | -
13-methyl-tetra-decanoyl-ACPmalonyl-[acyl-carrier-protein] C-acyltransferase (decarboxylating) | 13-methyl-tetra-decanoyl-ACP + proton + Malonyl-[acyl-carrier protein] -> 15-methyl-3-oxo-hexa-decanoyl-ACP + acyl carrier protein + carbon dioxide | cytosol | - | 552398.3.peg.60 and 552398.3.peg.66 | -
15-methyl-3-oxo-hexa-decanoyl-ACPNADP+ oxidoreductase | 15-methyl-3-oxo-hexa-decanoyl-ACP + proton + Nicotinamide adenine dinucleotide phosphate - reduced <-> 15-methyl-3-hydroxy-hexa-decanoyl-ACP + Nicotinamide adenine dinucleotide phosphate | cytosol | - | 552398.3.peg.38 or 552398.3.peg.542 or 552398.3.peg.61 or 552398.3.peg.62 or 552398.3.peg.830 or 552398.3.peg.871 | -
15-methyl-3-hydroxy-hexa-decanoyl-ACP hydro-lyase | 15-methyl-3-hydroxy-hexa-decanoyl-ACP -> 15-methyl-trans-hexa-dec-2-enoyl-ACP + Water | cytosol | - | 552398.3.peg.59 | -
3-oxoacyl-[acyl-carrier-protein] synthase (n-C16:0) | proton + Malonyl-[acyl-carrier protein] + Myristoyl-ACP (n-C14:0ACP) -> 3-Oxohexadecanoyl-[acyl-carrier protein] + acyl carrier protein + carbon dioxide | cytosol | 2.3.1.86 | 552398.3.peg.60 and 552398.3.peg.66 | -
3-oxoacyl-[acyl-carrier-protein] reductase (n-C16:0) | 3-Oxohexadecanoyl-[acyl-carrier protein] + proton + Nicotinamide adenine dinucleotide phosphate - reduced <-> R-3-hydroxypalmitoyl-[acyl-carrier protein] + Nicotinamide adenine dinucleotide phosphate | cytosol | 1.1.1.100, 2.3.1.-, 2.3.1.85 | 552398.3.peg.38 or 552398.3.peg.542 or 552398.3.peg.61 or 552398.3.peg.62 or 552398.3.peg.830 or 552398.3.peg.871 | -
3-hydroxyacyl-[acyl-carrier-protein] dehydratase (n-C16:0) | R-3-hydroxypalmitoyl-[acyl-carrier protein] -> Water + trans-Hexadec-2-enoyl-[acyl-carrier protein] | cytosol | 2.3.1.-, 2.3.1.85, 2.3.1.86 | 552398.3.peg.59 | -
3-oxoacyl-[acyl-carrier-protein] synthase (n-C18:0) | proton + Malonyl-[acyl-carrier protein] + Palmitoyl-ACP (n-C16:0ACP) -> 3-Oxooctadecanoyl-[acyl-carrier protein] + acyl carrier protein + carbon dioxide | cytosol | 2.3.1.41 | 552398.3.peg.60 and 552398.3.peg.66 | -
3-oxoacyl-[acyl-carrier-protein] reductase (n-C18:0) | 3-Oxooctadecanoyl-[acyl-carrier protein] + proton + Nicotinamide adenine dinucleotide phosphate - reduced <-> (R)-3-Hydroxyoctadecanoyl-[acyl-carrier protein] + Nicotinamide adenine dinucleotide phosphate | cytosol | 1.1.1.100 | 552398.3.peg.38 or 552398.3.peg.542 or 552398.3.peg.61 or 552398.3.peg.62 or 552398.3.peg.830 or 552398.3.peg.871 | -
3-hydroxyacyl-[acyl-carrier-protein] dehydratase (n-C18:0) | (R)-3-Hydroxyoctadecanoyl-[acyl-carrier protein] -> Water + trans-octadec-2-enoyl-[acyl-carrier protein] | cytosol | 2.3.1.-, 4.2.1.-, 4.2.1.61 | 552398.3.peg.59 | -
2-methylpropionyl-ACPmalonyl-[acyl-carrier-protein] C-acyltransferase (decarboxylating) | 2-methylpropionyl-ACP,isobutyryl-ACP + proton + Malonyl-[acyl-carrier protein] -> 4-methyl-3-oxo-pentanoyl-ACP + acyl carrier protein + carbon dioxide | cytosol | - | 552398.3.peg.60 and 552398.3.peg.66 | -
4-methyl-3-oxo-pentanoyl-ACPNADP+ oxidoreductase | 4-methyl-3-oxo-pentanoyl-ACP + proton + Nicotinamide adenine dinucleotide phosphate - reduced <-> 4-methyl-3-hydroxy-pentanoyl-ACP + Nicotinamide adenine dinucleotide phosphate | cytosol | - | 552398.3.peg.38 or 552398.3.peg.542 or 552398.3.peg.61 or 552398.3.peg.62 or 552398.3.peg.830 or 552398.3.peg.871 | -
4-methyl-3-hydroxy-pentanoyl-ACP hydro-lyase | 4-methyl-3-hydroxy-pentanoyl-ACP -> 4-methyl-trans-pent-2-enoyl-ACP + Water | cytosol | - | 552398.3.peg.59 | -
3-methylbutanoyl-ACPmalonyl-[acyl-carrier-protein] C-acyltransferase (decarboxylating) | 3-methylbutanoyl-ACP,isovaleryl-ACP + proton + Malonyl-[acyl-carrier protein] -> 5-methyl-3-oxo-hexanoyl-ACP + acyl carrier protein + carbon dioxide | cytosol | - | 552398.3.peg.60 and 552398.3.peg.66 | -
5-methyl-3-oxo-hexanoyl-ACPNADP+ oxidoreductase | 5-methyl-3-oxo-hexanoyl-ACP + proton + Nicotinamide adenine dinucleotide phosphate - reduced <-> 5-methyl-3-hydroxy-hexanoyl-ACP + Nicotinamide adenine dinucleotide phosphate | cytosol | - | 552398.3.peg.38 or 552398.3.peg.542 or 552398.3.peg.61 or 552398.3.peg.62 or 552398.3.peg.830 or 552398.3.peg.871 | -
5-methyl-3-hydroxy-hexanoyl-ACP hydro-lyase | 5-methyl-3-hydroxy-hexanoyl-ACP -> 5-methyl-trans-hex-2-enoyl-ACP + Water | cytosol | - | 552398.3.peg.59 | -
4-methyl-3-oxo-hexanoyl-ACPmalonyl-[acyl-carrier-protein] C-acyltransferase (decarboxylating) | 2-methylbutanoyl-ACP,2-methylbutyryl-ACP + proton + Malonyl-[acyl-carrier protein] -> 4-methyl-3-oxo-hexanoyl-ACP + acyl carrier protein + carbon dioxide | cytosol | - | 552398.3.peg.60 and 552398.3.peg.66 | -
4-methyl-3-oxo-hexanoyl-ACPNADP+ oxidoreductase | 4-methyl-3-oxo-hexanoyl-ACP + proton + Nicotinamide adenine dinucleotide phosphate - reduced <-> 4-methyl-3-hydroxy-hexanoyl-ACP + Nicotinamide adenine dinucleotide phosphate | cytosol | - | 552398.3.peg.38 or 552398.3.peg.542 or 552398.3.peg.61 or 552398.3.peg.62 or 552398.3.peg.830 or 552398.3.peg.871 | -
4-methyl-3-hydroxy-hexanoyl-ACP hydro-lyase | 4-methyl-3-hydroxy-hexanoyl-ACP -> 4-methyl-trans-hex-2-enoyl-ACP + Water | cytosol | - | 552398.3.peg.59 | -
4-methyl-pentanoyl-ACPmalonyl-[acyl-carrier-protein] C-acyltransferase (decarboxylating) | 4-methyl-pentanoyl-ACP + proton + Malonyl-[acyl-carrier protein] -> 6-methyl-3-oxo-heptanoyl-ACP + acyl carrier protein + carbon dioxide | cytosol | - | 552398.3.peg.60 and 552398.3.peg.66 | -
6-methyl-3-oxo-heptanoyl-ACPNADP+ oxidoreductase | 6-methyl-3-oxo-heptanoyl-ACP + proton + Nicotinamide adenine dinucleotide phosphate - reduced <-> 6-methyl-3-hydroxy-heptanoyl-ACP + Nicotinamide adenine dinucleotide phosphate | cytosol | - | 552398.3.peg.38 or 552398.3.peg.542 or 552398.3.peg.61 or 552398.3.peg.62 or 552398.3.peg.830 or 552398.3.peg.871 | -
6-methyl-3-hydroxy-heptanoyl-ACP hydro-lyase | 6-methyl-3-hydroxy-heptanoyl-ACP -> 6-methyl-trans-hept-2-enoyl-ACP + Water | cytosol | - | 552398.3.peg.59 | -
4-methyl-hexanoyl-ACPmalonyl-[acyl-carrier-protein] C-acyltransferase (decarboxylating) | 4-methyl-hexanoyl-ACP + proton + Malonyl-[acyl-carrier protein] -> 6-methyl-3-oxo-octanoyl-ACP + acyl carrier protein + carbon dioxide | cytosol | - | 552398.3.peg.60 and 552398.3.peg.66 | -
6-methyl-3-oxo-octanoyl-ACPNADP+ oxidoreductase | 6-methyl-3-oxo-octanoyl-ACP + proton + Nicotinamide adenine dinucleotide phosphate - reduced <-> 6-methyl-3-hydroxy-octanoyl-ACP + Nicotinamide adenine dinucleotide phosphate | cytosol | - | 552398.3.peg.38 or 552398.3.peg.542 or 552398.3.peg.61 or 552398.3.peg.62 or 552398.3.peg.830 or 552398.3.peg.871 | -
6-methyl-3-hydroxy-octanoyl-ACP hydro-lyase | 6-methyl-3-hydroxy-octanoyl-ACP -> 6-methyl-trans-oct-2-enoyl-ACP + Water | cytosol | - | 552398.3.peg.59 | -
5-methyl-hexanoyl-ACPmalonyl-[acyl-carrier-protein] C-acyltransferase (decarboxylating) | 5-methyl-hexanoyl-ACP + proton + Malonyl-[acyl-carrier protein] -> 7-methyl-3-oxo-octanoyl-ACP + acyl carrier protein + carbon dioxide | cytosol | - | 552398.3.peg.60 and 552398.3.peg.66 | -
7-methyl-3-oxo-octanoyl-ACPNADP+ oxidoreductase | 7-methyl-3-oxo-octanoyl-ACP + proton + Nicotinamide adenine dinucleotide phosphate - reduced <-> 7-methyl-3-hydroxy-octanoyl-ACP + Nicotinamide adenine dinucleotide phosphate | cytosol | - | 552398.3.peg.38 or 552398.3.peg.542 or 552398.3.peg.61 or 552398.3.peg.62 or 552398.3.peg.830 or 552398.3.peg.871 | -
7-methyl-3-hydroxy-octanoyl-ACP hydro-lyase | 7-methyl-3-hydroxy-octanoyl-ACP -> 7-methyl-trans-oct-2-enoyl-ACP + Water | cytosol | - | 552398.3.peg.59 | -
3-oxoacyl-[acyl-carrier-protein] synthase (n-C6:0) | Butyryl-ACP (n-C4:0ACP) + proton + Malonyl-[acyl-carrier protein] -> 3-Oxohexanoyl-[acyl-carrier protein] + acyl carrier protein + carbon dioxide | cytosol | 2.3.1.86 | 552398.3.peg.60 and 552398.3.peg.66 | -
3-oxoacyl-[acyl-carrier-protein] reductase (n-C6:0) | 3-Oxohexanoyl-[acyl-carrier protein] + proton + Nicotinamide adenine dinucleotide phosphate - reduced <-> (R)-3-Hydroxyhexanoyl-[acyl-carrier protein] + Nicotinamide adenine dinucleotide phosphate | cytosol | 1.1.1.100, 2.3.1.-, 2.3.1.85 | 552398.3.peg.38 or 552398.3.peg.542 or 552398.3.peg.61 or 552398.3.peg.62 or 552398.3.peg.830 or 552398.3.peg.871 | -
3-hydroxyacyl-[acyl-carrier-protein] dehydratase (n-C6:0) | (R)-3-Hydroxyhexanoyl-[acyl-carrier protein] -> Water + trans-Hex-2-enoyl-[acyl-carrier protein] | cytosol | 2.3.1.-, 2.3.1.85, 2.3.1.86 | 552398.3.peg.59 | -
6-methyl-heptanoyl-ACPmalonyl-[acyl-carrier-protein] C-acyltransferase (decarboxylating) | 6-methyl-heptanoyl-ACP + proton + Malonyl-[acyl-carrier protein] -> 8-methyl-3-oxo-nonanoyl-ACP + acyl carrier protein + carbon dioxide | cytosol | - | 552398.3.peg.60 and 552398.3.peg.66 | -
8-methyl-3-oxo-nonanoyl-ACPNADP+ oxidoreductase | 8-methyl-3-oxo-nonanoyl-ACP + proton + Nicotinamide adenine dinucleotide phosphate - reduced <-> 8-methyl-3-hydroxy-nonanoyl-ACP + Nicotinamide adenine dinucleotide phosphate | cytosol | - | 552398.3.peg.38 or 552398.3.peg.542 or 552398.3.peg.61 or 552398.3.peg.62 or 552398.3.peg.830 or 552398.3.peg.871 | -
8-methyl-3-hydroxy-nonanoyl-ACP hydro-lyase | 8-methyl-3-hydroxy-nonanoyl-ACP -> 8-methyl-trans-non-2-enoyl-ACP + Water | cytosol | - | 552398.3.peg.59 | -
6-methyl-octanoyl-ACPmalonyl-[acyl-carrier-protein] C-acyltransferase (decarboxylating) | 6-methyl-octanoyl-ACP + proton + Malonyl-[acyl-carrier protein] -> 8-methyl-3-oxo-decanoyl-ACP + acyl carrier protein + carbon dioxide | cytosol | - | 552398.3.peg.60 and 552398.3.peg.66 | -
8-methyl-3-oxo-decanoyl-ACPNADP+ oxidoreductase | 8-methyl-3-oxo-decanoyl-ACP + proton + Nicotinamide adenine dinucleotide phosphate - reduced <-> 8-methyl-3-hydroxy-decanoyl-ACP + Nicotinamide adenine dinucleotide phosphate | cytosol | - | 552398.3.peg.38 or 552398.3.peg.542 or 552398.3.peg.61 or 552398.3.peg.62 or 552398.3.peg.830 or 552398.3.peg.871 | -
8-methyl-3-hydroxy-decanoyl-ACP hydro-lyase | 8-methyl-3-hydroxy-decanoyl-ACP -> 8-methyl-trans-dec-2-enoyl-ACP + Water | cytosol | - | 552398.3.peg.59 | -
7-methyl-octanoyl-ACPmalonyl-[acyl-carrier-protein] C-acyltransferase (decarboxylating) | 7-methyl-octanoyl-ACP + proton + Malonyl-[acyl-carrier protein] -> 9-methyl-3-oxo-decanoyl-ACP + acyl carrier protein + carbon dioxide | cytosol | - | 552398.3.peg.60 and 552398.3.peg.66 | -
9-methyl-3-oxo-decanoyl-ACPNADP+ oxidoreductase | 9-methyl-3-oxo-decanoyl-ACP + proton + Nicotinamide adenine dinucleotide phosphate - reduced <-> 9-methyl-3-hydroxy-decanoyl-ACP + Nicotinamide adenine dinucleotide phosphate | cytosol | - | 552398.3.peg.38 or 552398.3.peg.542 or 552398.3.peg.61 or 552398.3.peg.62 or 552398.3.peg.830 or 552398.3.peg.871 | -
9-methyl-3-hydroxy-decanoyl-ACP hydro-lyase | 9-methyl-3-hydroxy-decanoyl-ACP -> 9-methyl-trans-dec-2-enoyl-ACP + Water | cytosol | - | 552398.3.peg.59 | -
3-oxoacyl-[acyl-carrier-protein] synthase (n-C8:0) | proton + Hexanoyl-ACP (n-C6:0ACP) + Malonyl-[acyl-carrier protein] -> 3-Oxooctanoyl-[acyl-carrier protein] + acyl carrier protein + carbon dioxide | cytosol | 2.3.1.86 | 552398.3.peg.60 and 552398.3.peg.66 | -
3-oxoacyl-[acyl-carrier-protein] reductase (n-C8:0) | 3-Oxooctanoyl-[acyl-carrier protein] + proton + Nicotinamide adenine dinucleotide phosphate - reduced <-> (R)-3-Hydroxyoctanoyl-[acyl-carrier protein] + Nicotinamide adenine dinucleotide phosphate | cytosol | 1.1.1.100, 2.3.1.-, 2.3.1.85 | 552398.3.peg.38 or 552398.3.peg.542 or 552398.3.peg.61 or 552398.3.peg.62 or 552398.3.peg.830 or 552398.3.peg.871 | -
3-hydroxyacyl-[acyl-carrier-protein] dehydratase (n-C8:0) | (R)-3-Hydroxyoctanoyl-[acyl-carrier protein] -> Water + trans-Oct-2-enoyl-[acyl-carrier protein] | cytosol | 2.3.1.-, 2.3.1.85, 2.3.1.86 | 552398.3.peg.59 | -
8-methyl-decanoyl-ACPmalonyl-[acyl-carrier-protein] C-acyltransferase (decarboxylating) | 8-methyl-decanoyl-ACP + proton + Malonyl-[acyl-carrier protein] -> 10-methyl-3-oxo-dodecanoyl-ACP + acyl carrier protein + carbon dioxide | cytosol | - | 552398.3.peg.60 and 552398.3.peg.66 | -
10-methyl-3-oxo-dodecanoyl-ACPNADP+ oxidoreductase | 10-methyl-3-oxo-dodecanoyl-ACP + proton + Nicotinamide adenine dinucleotide phosphate - reduced <-> 10-methyl-3-hydroxy-dodecanoyl-ACP + Nicotinamide adenine dinucleotide phosphate | cytosol | - | 552398.3.peg.38 or 552398.3.peg.542 or 552398.3.peg.61 or 552398.3.peg.62 or 552398.3.peg.830 or 552398.3.peg.871 | -
10-methyl-3-hydroxy-dodecanoyl-ACP hydro-lyase | 10-methyl-3-hydroxy-dodecanoyl-ACP -> 10-methyl-trans-dodec-2-enoyl-ACP + Water | cytosol | - | 552398.3.peg.59 | -
8-methyl-nonanoyl-ACPmalonyl-[acyl-carrier-protein] C-acyltransferase (decarboxylating) | 8-methyl-nonanoyl-ACP + proton + Malonyl-[acyl-carrier protein] -> 10-methyl-3-oxo-undecanoyl-ACP + acyl carrier protein + carbon dioxide | cytosol | - | 552398.3.peg.60 and 552398.3.peg.66 | -
10-methyl-3-oxo-undecanoyl-ACPNADP+ oxidoreductase | 10-methyl-3-oxo-undecanoyl-ACP + proton + Nicotinamide adenine dinucleotide phosphate - reduced <-> 10-methyl-3-hydroxy-undecanoyl-ACP + Nicotinamide adenine dinucleotide phosphate | cytosol | - | 552398.3.peg.38 or 552398.3.peg.542 or 552398.3.peg.61 or 552398.3.peg.62 or 552398.3.peg.830 or 552398.3.peg.871 | -
10-methyl-3-hydroxy-undecanoyl-ACP hydro-lyase | 10-methyl-3-hydroxy-undecanoyl-ACP -> 10-methyl-trans-undec-2-enoyl-ACP + Water | cytosol | - | 552398.3.peg.59 | -
9-methyl-decanoyl-ACPmalonyl-[acyl-carrier-protein] C-acyltransferase (decarboxylating) | 9-methyl-decanoyl-ACP + proton + Malonyl-[acyl-carrier protein] -> 11-methyl-3-oxo-dodecanoyl-ACP + acyl carrier protein + carbon dioxide | cytosol | - | 552398.3.peg.60 and 552398.3.peg.66 | -
11-methyl-3-oxo-dodecanoyl-ACPNADP+ oxidoreductase | 11-methyl-3-oxo-dodecanoyl-ACP + proton + Nicotinamide adenine dinucleotide phosphate - reduced <-> 11-methyl-3-hydroxy-dodecanoyl-ACP + Nicotinamide adenine dinucleotide phosphate | cytosol | - | 552398.3.peg.38 or 552398.3.peg.542 or 552398.3.peg.61 or 552398.3.peg.62 or 552398.3.peg.830 or 552398.3.peg.871 | -
11-methyl-3-hydroxy-dodecanoyl-ACP hydro-lyase | 11-methyl-3-hydroxy-dodecanoyl-ACP -> 11-methyl-trans-dodec-2-enoyl-ACP + Water | cytosol | - | 552398.3.peg.59 | -
3-hydroxyacyl-CoA ((R)-3-hydroxybutanoyl-CoA) | (R)-3-hydroxybutanoyl-CoA(4-) <-> crotonoyl-CoA(4-) + Water | cytosol | - | 552398.3.peg.1889 | -
3-hydroxyacyl-CoA dehydratase (3-hydroxybutanoyl-CoA) | (S)-3-hydroxybutanoyl-CoA(4-) <-> crotonoyl-CoA(4-) + Water | cytosol | 4.2.1.150, 4.2.1.17, 4.2.1.55 | - | -
fatty-acid--CoA ligase (tetradecanoate) | ATP + Coenzyme A + tetradecanoate (n-C14:0) <-> AMP + Diphosphate + Tetradecanoyl-CoA (n-C14:0CoA) | cytosol | - | 552398.3.peg.2282 or 552398.3.peg.805 | -
fatty-acid--CoA ligase (hexadecanoate) | ATP + Coenzyme A + Hexadecanoate (n-C16:0) <-> AMP + Palmitoyl-CoA (n-C16:0CoA) + Diphosphate | cytosol | 6.2.1.3 | 552398.3.peg.2282 or 552398.3.peg.805 | -
Fatty-Acid- Coenzyme A Ligase (Hexadecenoate) | ATP + Coenzyme A + Hexadecenoate (n-C16:1) <-> AMP + Hexadecenoyl-CoA (n-C16:1CoA) + Diphosphate | cytosol | - | 552398.3.peg.2282 or 552398.3.peg.805 | -
fatty-acid--CoA ligase (octadecanoate) | ATP + Coenzyme A + octadecanoate (n-C18:0) <-> AMP + Diphosphate + Stearoyl-CoA (n-C18:0CoA) | cytosol | 6.2.1.3 | 552398.3.peg.2282 or 552398.3.peg.805 | -
fatty-acid--CoA ligase (octadecenoate) | ATP + Coenzyme A + octadecenoate (n-C18:1) <-> AMP + Octadecenoyl-CoA (n-C18:1CoA) + Diphosphate | cytosol | - | 552398.3.peg.2282 or 552398.3.peg.805 | -
fatty-acid--CoA ligase (ANTEISO15) | ATP + Coenzyme A + Fatty acid (Anteiso-C15:0) <-> fa4coa,Anteiso-C15:0 CoA Anteisopentadecanoyl-CoA + AMP + Diphosphate | cytosol | - | 552398.3.peg.2282 or 552398.3.peg.805 | -
fatty-acid--CoA ligase (ANTEISO17) | ATP + Coenzyme A + Fatty acid (Anteiso-C17:0) <-> fa12coa,Anteiso-C17:0 CoA Anteisoheptadecanoyl-CoA + AMP + Diphosphate | cytosol | - | 552398.3.peg.2282 or 552398.3.peg.805 | -
fatty-acid--CoA ligase (ISO14) | ATP + Coenzyme A + Fatty acid (Iso-C14:0) <-> AMP + fa1coa,Iso-C14:0 CoA Isotetradecanoyl-CoA + Diphosphate | cytosol | - | 552398.3.peg.2282 or 552398.3.peg.805 | -
fatty-acid--CoA ligase (ISO15) | ATP + Coenzyme A + Fatty acid (Iso-C15:0) <-> AMP + fa3coa,Iso-C15:0 CoA Isopentadecanoyl-CoA + Diphosphate | cytosol | - | 552398.3.peg.2282 or 552398.3.peg.805 | -
fatty-acid--CoA ligase (ISO16) | ATP + Coenzyme A + Fatty acid (iso-C16:0) <-> AMP + fa6coa,Iso-C16:0 CoA Isohexadecanoyl-CoA + Diphosphate | cytosol | - | 552398.3.peg.2282 or 552398.3.peg.805 | -
fatty-acid--CoA ligase (ISO17) | ATP + Coenzyme A + Fatty acid (Iso-C17:0) <-> AMP + fa11coa, Iso-C17:0 CoA Isoheptadecanoyl-CoA + Diphosphate | cytosol | - | 552398.3.peg.2282 or 552398.3.peg.805 | -
3-hydroxyacyl-CoA dehydrogenase (acetoacetyl-CoA) | Acetoacetyl-CoA + proton + Nicotinamide adenine dinucleotide - reduced <-> (S)-3-hydroxybutanoyl-CoA(4-) + Nicotinamide adenine dinucleotide | cytosol | 1.1.1.35 | - | -
beta-ketoacyl-ACP synthase | Acetyl-ACP + proton + Malonyl-[acyl-carrier protein] -> acyl carrier protein + Acetoacetyl-ACP + carbon dioxide | cytosol | 2.3.1.-, 2.3.1.179, 2.3.1.180 | 552398.3.peg.60 and 552398.3.peg.66 | -
3-oxoacyl-[acyl-carrier-protein] reductase (n-C4:0) | Acetoacetyl-ACP + proton + Nicotinamide adenine dinucleotide phosphate - reduced <-> (3R)-3-Hydroxyacyl-[acyl-carrier protein] + Nicotinamide adenine dinucleotide phosphate | cytosol | 1.1.1.100 | 552398.3.peg.38 or 552398.3.peg.542 or 552398.3.peg.61 or 552398.3.peg.62 or 552398.3.peg.830 or 552398.3.peg.871 | -
3-hydroxyacyl-[acyl-carrier-protein] dehydratase (n-C4:0) | (3R)-3-Hydroxyacyl-[acyl-carrier protein] -> But-2-enoyl-[acyl-carrier protein] + Water | cytosol | 4.2.1.58 | 552398.3.peg.59 | -
3-hydroxy-palmetoyl-ACP synthesis | 2 proton + Malonyl-[acyl-carrier protein] + Myristoyl-ACP (n-C14:0ACP) + Nicotinamide adenine dinucleotide phosphate - reduced -> R-3-hydroxypalmitoyl-[acyl-carrier protein] + acyl carrier protein + carbon dioxide + Nicotinamide adenine dinucleotide phosphate | cytosol | - | - | -

Genes: 552398.3.peg.59, 552398.3.peg.38, 552398.3.peg.542, 552398.3.peg.61, 552398.3.peg.62, 552398.3.peg.830, 552398.3.peg.871, 552398.3.peg.60, 552398.3.peg.66, 552398.3.peg.1889, 552398.3.peg.2282, 552398.3.peg.805